One subsystem of Enterobacter-Hormaechei (paromita98/RECONSTRUCTION-OF-GENOME-SCALE-METABOLIC-MODEL), a genome-scale metabolic model of Enterobacter hormaechei: 23 reactions and 18 genes.

reaction | equation | compartment | EC | gene rule | PMID
(S)-malate:NAD+ oxidoreductase (decarboxylating) | NAD + L-Malate => CO2 + Pyruvate + NADH | cytosol | 1.1.1.38 | NZ_CP035385_1_2419401_2421095 | -
ATP:pyruvate,water phosphotransferase | H2O + Pyruvate + ATP => Phosphate + 3 H+ + AMP + Phosphoenolpyruvate | cytosol | 2.7.9.2 | NZ_CP035385_1_1964084_1966432 | -
ATP:oxaloacetate carboxy-lyase (transphosphorylating;phosphoenolpyruvate-forming) | ATP + Oxaloacetate <=> CO2 + ADP + Phosphoenolpyruvate | cytosol | 4.1.1.49 | NZ_CP035385_1_4425533_4427122 | -
2-phospho-D-glycerate hydro-lyase (phosphoenolpyruvate-forming) | 2-Phospho-D-glycerate <=> H2O + Phosphoenolpyruvate | cytosol | 4.2.1.11 | NZ_CP035385_1_3715642_3714347 | -
(S)-Malate:NADP+ oxidoreductase(oxaloacetate-decarboxylating) | NADP + L-Malate => CO2 + Pyruvate + NADPH | cytosol | 1.1.1.40 | NZ_CP035385_1_3387697_3386489 | -
(S)-malate:NAD+ oxidoreductase | NAD + L-Malate <=> H+ + NADH + Oxaloacetate | cytosol | 1.1.1.37 | NZ_CP035385_1_4297730_4296855 | -
oxaloacetate carboxy-lyase (pyruvate-forming) | H+ + Oxaloacetate => CO2 + Pyruvate | cytosol | 1.1.1.38 | NZ_CP035385_1_2419401_2421095 or NZ_CP035385_1_2836616_2835981 or NZ_CP035385_1_3387697_3386489 | -
D-Fructose-1,6-bisphosphate 1-phosphohydrolase | H2O + D-fructose-1,6-bisphosphate => Phosphate + D-fructose-6-phosphate | cytosol | 3.1.3.11 | NZ_CP035385_1_4723506_4724513 or NZ_CP035385_1_486902_485907 | -
D-glucose-6-phosphate aldose-ketose-isomerase | D-glucose-6-phosphate <=> D-fructose-6-phosphate | cytosol | 5.3.1.9 | NZ_CP035385_1_297669_299312 | -
beta-D-Glucose 6-phosphate ketol-isomerase | beta-D-Glucose 6-phosphate <=> D-fructose-6-phosphate | cytosol | 5.3.1.9 | NZ_CP035385_1_297669_299312 | -
D-fructose-1,6-bisphosphate D-glyceraldehyde-3-phosphate-lyase (glycerone-phosphate-forming) | D-fructose-1,6-bisphosphate <=> Glycerone-phosphate + Glyceraldehyde3-phosphate | cytosol | 4.1.2.13, 4.1.2.7 | NZ_CP035385_1_3135763_3134714 | -
D-glyceraldehyde-3-phosphate aldose-ketose-isomerase | Glyceraldehyde3-phosphate <=> Glycerone-phosphate | cytosol | 5.3.1.1 | NZ_CP035385_1_4726600_4727310 | -
Sedoheptulose 1,7-bisphosphate D-glyceraldehyde-3-phosphate-lyase | Sedoheptulose 1,7-bisphosphate <=> Glycerone-phosphate + D-Erythrose4-phosphate | cytosol | 4.1.2.13, 4.1.2.7 | NZ_CP035385_1_3135763_3134714 | -
D-Fructose 1-phosphate D-glyceraldehyde-3-phosphate-lyase | D-fructose-1-phosphate <=> Glycerone-phosphate + D-Glyceraldehyde | cytosol | 4.1.2.13, 4.1.2.7 | NZ_CP035385_1_3135763_3134714 | -
beta-D-fructose-1,6-bisphosphate D-glyceraldehyde-3-phosphate-lyase (glycerone-phosphate-forming) | 1,6-di-O-phosphonato-beta-D-fructofuranose <=> Glycerone-phosphate + Glyceraldehyde3-phosphate | cytosol | 4.1.2.13, 4.1.2.7 | NZ_CP035385_1_3135763_3134714 | -
D-Glyceraldehyde-3-phosphate:NAD+ oxidoreductase(phosphorylating) | Phosphate + NAD + Glyceraldehyde3-phosphate <=> H+ + NADH + 1,3-Bisphospho-D-glycerate | cytosol | 1.2.1.12 | NZ_CP035385_1_1894952_1893948 or NZ_CP035385_1_2761532_2762536 or NZ_CP035385_1_3863628_3862618 | -
ATP:3-phospho-D-glycerate 1-phosphotransferase | 3-Phosphoglycerate + ATP <=> ADP + 1,3-Bisphospho-D-glycerate | cytosol | 2.7.2.3 | NZ_CP035385_1_3862559_3861402 | -
2-Phospho-D-glycerate 2,3-phosphomutase | 2-Phospho-D-glycerate <=> 3-Phosphoglycerate | cytosol | 5.4.2.12 | NZ_CP035385_1_1351363_1350668 or NZ_CP035385_1_156367_154826 | -
alpha-D-Glucose 6-phosphate ketol-isomerase | D-glucose-6-phosphate <=> beta-D-Glucose 6-phosphate | cytosol | 5.3.1.9 | NZ_CP035385_1_297669_299312 | -
3-Phospho-D-erythronate hydro-lyase | 3-Phospho-D-erythronate <=> H2O + Phosphoenol-4-deoxy-3-tetrulosonate | cytosol | 4.2.1.11 | NZ_CP035385_1_3715642_3714347 | -
alpha-D-Glucose 6-phosphate ketol-isomerase | 6-O-phosphonato-alpha-D-glucopyranose <=> 6-O-phosphonato-beta-D-fructofuranose | cytosol | 5.3.1.9 | NZ_CP035385_1_297669_299312 | -
beta-D-Fructose 1,6-bisphosphate 1-phosphohydrolase | H2O + 1,6-di-O-phosphonato-beta-D-fructofuranose => Phosphate + 6-O-phosphonato-beta-D-fructofuranose | cytosol | 3.1.3.11 | NZ_CP035385_1_4723506_4724513 or NZ_CP035385_1_486902_485907 | -
Fructose-bisphosphatase | H2O + 1,6-di-O-phosphonato-beta-D-fructofuranose => Phosphate + D-fructose-6-phosphate | cytosol | 3.1.3.11 | NZ_CP035385_1_4723506_4724513 or NZ_CP035385_1_486902_485907 | -

Subsystem: gluconeogenesis I